Cardiolipin Biosynthesis CL(22:5(7Z,10Z,13Z,16Z,19Z)/18:2(9Z,12Z)/18:0/20:5(5Z,8Z,11Z,14Z,17Z)) (SMP0243456)

Organism: Homo sapiens
Category: Metabolite Pathway / Metabolic

Description:
Cardiolipin (CL) is an important component of the inner mitochondrial membrane where it constitutes about 20% of the total lipid composition. It is essential for the optimal function of numerous enzymes that are involved in mitochondrial energy metabolism (Wikipedia). Cardiolipin biosynthesis occurs mainly in the mitochondria, but there also exists an alternative synthesis route for CDP-diacylglycerol that takes place in the endoplasmic reticulum. This second route may supplement this pathway. All membrane-localized enzymes are coloured dark green in the image. First, dihydroxyacetone phosphate (or glycerone phosphate) from glycolysis is used by the cytosolic enzyme glycerol-3-phosphate dehydrogenase [NAD(+)] to synthesize sn-glycerol 3-phosphate. Second, the mitochondrial outer membrane enzyme glycerol-3-phosphate acyltransferase esterifies an acyl-group to the sn-1 position of sn-glycerol 3-phosphate to form 1-acyl-sn-glycerol 3-phosphate (lysophosphatidic acid or LPA). Third, the enzyme 1-acyl-sn-glycerol-3-phosphate acyltransferase converts LPA into phosphatidic acid (PA or 1,2-diacyl-sn-glycerol 3-phosphate) by esterifying an acyl-group to the sn-2 position of the glycerol backbone. PA is then transferred to the inner mitochondrial membrane to continue cardiolipin synthesis. Fourth, magnesium-dependent phosphatidate cytidylyltransferase catalyzes the conversion of PA into CDP-diacylglycerol. Fifth, CDP-diacylglycerol--glycerol-3-phosphate 3-phosphatidyltransferase synthesizes phosphatidylglycerophosphate (PGP). Sixth, phosphatidylglycerophosphatase and protein-tyrosine phosphatase dephosphorylates PGP to form phosphatidylglycerol (PG). Last, cardiolipin synthase catalyzes the synthesis of cardiolipin by transferring a phosphatidyl group from a second CDP-diacylglycerol to PG. It requires a divalent metal cation cofactor.

Reactions among these elements:
1. Dihydroxyacetone phosphate + NADH => Glycerol 3-phosphate + NAD; enzyme: Glycerol-3-phosphate dehydrogenase [NAD(+)], cytoplasmic (GPD1)
2. Clupanodonoyl-CoA + Glycerol 3-phosphate => Coenzyme A + LysoPA(22:5(7Z,10Z,13Z,16Z,19Z)/0:0); enzyme: Glycerol-3-phosphate acyltransferase (GPAM)
3. LysoPA(22:5(7Z,10Z,13Z,16Z,19Z)/0:0) + Linoleoyl-CoA => PA(22:5(7Z,10Z,13Z,16Z,19Z)/18:2(9Z,12Z)) + Coenzyme A; enzyme: 1-Acyl-sn-glycerol-3-phosphate acyltransferase epsilon (AGPAT5)
4. Cytidine triphosphate + PA(22:5(7Z,10Z,13Z,16Z,19Z)/18:2(9Z,12Z)) => Pyrophosphate + CDP-DG(22:5(7Z,10Z,13Z,16Z,19Z)/18:2(9Z,12Z)); enzyme: Phosphatidate cytidylyltransferase 2 (CDS2)
5. CDP-DG(22:5(7Z,10Z,13Z,16Z,19Z)/18:2(9Z,12Z)) + Glycerol 3-phosphate => PGP(22:5(7Z,10Z,13Z,16Z,19Z)/18:2(9Z,12Z)) + Cytidine monophosphate; enzyme: CDP-diacylglycerol--glycerol-3-phosphate 3-phosphatidyltransferase, mitochondrial (PGS1)

Proteins:
Glycerol-3-phosphate dehydrogenase [NAD(+)], cytoplasmic (GPD1, P21695); 1-Acyl-sn-glycerol-3-phosphate acyltransferase epsilon (AGPAT5, Q9NUQ2); Phosphatidate cytidylyltransferase 2 (CDS2, O95674); CDP-diacylglycerol--glycerol-3-phosphate 3-phosphatidyltransferase, mitochondrial (PGS1, Q32NB8); Phosphatidylglycerophosphatase and protein-tyrosine phosphatase 1 (PTPMT1, Q8WUK0); Cardiolipin synthase (CRLS1, Q9UJA2); Glycerol-3-phosphate acyltransferase

Genes in the diagram:
GPAM

Metabolites:
CDP-DG(18:0/20:5(5Z,8Z,11Z,14Z,17Z)); CDP-DG(22:5(7Z,10Z,13Z,16Z,19Z)/18:2(9Z,12Z)); Clupanodonoyl-CoA; Coenzyme A; Cytidine monophosphate; Cytidine triphosphate; Dihydroxyacetone phosphate; Glycerol 3-phosphate; Hydrogen Ion; Linoleoyl-CoA; LysoPA(22:5(7Z,10Z,13Z,16Z,19Z)/0:0); NAD; NADH; PA(22:5(7Z,10Z,13Z,16Z,19Z)/18:2(9Z,12Z)); PG(16:0/16:0); PGP(22:5(7Z,10Z,13Z,16Z,19Z)/18:2(9Z,12Z)); Phosphate; Pyrophosphate; Water

References:
PMID 16678169, PMID 21173190, PMID 22409430, PMID 18238778, PMID 16460752, PMID 24549054, PMID 7772607, PMID 14702039, PMID 17974005